Path2Models BMID000000141051: Ubiquinone and other terpenoid-quinone biosynthesis
Organism: Burkholderia cenocepacia (strain MC0-3)
24 reactions and 30 genes.
The model assigns no subsystems; reactions are grouped by the KEGG pathway of their KEGG reaction, so a group may be only a fragment of its pathway. Arrows are two-way because the pipeline did not curate directions.

reaction | equation | compartment | EC | gene rule | PMID
S-adenosyl-L-methionine:3-(all-trans-octaprenyl)benzene-1,2-diol 2-O-methyltransferase | H(+) + 2-methoxy-6-(all-trans-octaprenyl)phenol + S-adenosyl-L-homocysteine ⇌ S-adenosyl-L-methionine + 3-(all-trans-octaprenyl)benzene-1,2-diol | intracellular | 2.1.1.222, 2.1.1.64 | Bcenmc03_0997 or MetaCyc_GHD9_3624_MONOMER or MetaCyc_GHD9_253_MONOMER | -
R04987 | 3-(all-trans-octaprenyl)benzene-1,2-diol + H2O + NADP(+) ⇌ H(+) + 2-octaprenylphenol + dioxygen + NADPH | intracellular | 1.14.13.- | Bcenmc03_2756 or MetaCyc_GHD9_2829_MONOMER | -
3-octaprenyl-4-hydroxybenzoate carboxy-lyase | H(+) + 4-hydroxy-3-octaprenylbenzoate ⇌ CO(2) + 2-octaprenylphenol | intracellular | 4.1.1.- | Bcenmc03_0479 or Bcenmc03_0914 or MetaCyc_GHD9_495_MONOMER or MetaCyc_GHD9_939_MONOMER | -
4-hydroxy-3-polyprenylbenzoate carboxy-lyase | H(+) + 4-Hydroxy-3-polyprenylbenzoate ⇌ CO(2) + 2-Polyprenylphenol | intracellular | 4.1.1.- | Bcenmc03_0479 or Bcenmc03_0914 | -
2-polyprenylphenol,NADPH:oxygen oxidoreductase (6-hydroxylating) | H2O + NADP(+) + 2-Polyprenyl-6-hydroxyphenol ⇌ H(+) + dioxygen + 2-Polyprenylphenol + NADPH | intracellular | - | Bcenmc03_2756 | -
4-Hydroxyphenylpyruvate:oxygen oxidoreductase (hydroxylating,decarboxylating) | CO(2) + homogentisate ⇌ 3-(4-hydroxyphenyl)pyruvate + dioxygen | intracellular | 1.13.11.27 | Bcenmc03_0301 or Bcenmc03_4963 or Bcenmc03_5960 or MetaCyc_GHD9_5041_MONOMER or MetaCyc_GHD9_6042_MONOMER or MetaCyc_GHD9_307_MONOMER | -
L-tyrosine:2-oxoglutarate aminotransferase | 2-oxoglutarate + L-tyrosine zwitterion ⇌ 3-(4-hydroxyphenyl)pyruvate + L-glutamate | intracellular | 2.6.1.1, 2.6.1.5, 2.6.1.57, 2.6.1.9 | Bcenmc03_0405 or Bcenmc03_2816 or Bcenmc03_2235 or Bcenmc03_6004 or MetaCyc_GHD9_6086_MONOMER | -
R08775 | H2O + NADP(+) + 2-Polyprenyl-3-methyl-5-hydroxy-6-methoxy-1,4-benzoquinone ⇌ H(+) + dioxygen + NADPH + 2-Polyprenyl-3-methyl-6-methoxy-1,4-benzoquinone | intracellular | 1.14.13.- | Bcenmc03_0520 | -
R08774 | S-adenosyl-L-homocysteine + 2-Polyprenyl-3-methyl-6-methoxy-1,4-benzoquinone ⇌ S-adenosyl-L-methionine + 2-Polyprenyl-6-methoxy-1,4-benzoquinone | intracellular | 2.1.1.201 | Bcenmc03_2759 | -
R08773 | H2O + 2-Polyprenyl-6-methoxy-1,4-benzoquinone ⇌ dioxygen + 2-Polyprenyl-6-methoxyphenol | intracellular | 1.14.13.- | Bcenmc03_0661 | -
S-adenosyl-L-methionine:3-polyprenylcatechol 1-O-methyltransferase | H(+) + S-adenosyl-L-homocysteine + 2-Polyprenyl-6-methoxyphenol ⇌ S-adenosyl-L-methionine + 2-Polyprenyl-6-hydroxyphenol | intracellular | 2.1.1.222 | Bcenmc03_0997 | -
R08781 | S-adenosyl-L-homocysteine + Ubiquinone ⇌ S-adenosyl-L-methionine + 2-Polyprenyl-3-methyl-5-hydroxy-6-methoxy-1,4-benzoquinone | intracellular | 2.1.1.114, 2.1.1.64 | Bcenmc03_0997 | -
R05614 | H(+) + S-adenosyl-L-homocysteine + Ubiquinone-8 ⇌ S-adenosyl-L-methionine + 5-hydroxy-6-methoxy-3-methyl-2-octaprenyl-1,4-benzoquinone | intracellular | 2.1.1.64 | Bcenmc03_0997 | -
R06859 | H(+) + Phylloquinone + S-adenosyl-L-homocysteine ⇌ S-adenosyl-L-methionine + demethylphylloquinone | intracellular | 2.1.1.163 | Bcenmc03_2759 | -
S-adenosyl-L-methione:demethylmenaquinone methyltransferase | H(+) + S-adenosyl-L-homocysteine + Menaquinone ⇌ S-adenosyl-L-methionine + 2-Demethylmenaquinone | intracellular | 2.1.1.163 | Bcenmc03_2759 | -
methyltransferase | H(+) + S-adenosyl-L-homocysteine + 2-Octaprenyl-3-methyl-6-methoxy-1,4-benzoquinone ⇌ S-adenosyl-L-methionine + 6-methoxy-2-octaprenyl-1,4-benzoquinone | intracellular | 2.1.1.163, 2.1.1.201 | Bcenmc03_2759 | -
R04989 | 2-methoxy-6-(all-trans-octaprenyl)phenol + dioxygen + NADPH ⇌ 6-methoxy-2-octaprenyl-1,4-benzoquinone + H2O + NADP(+) | intracellular | 1.14.13.- | Bcenmc03_0661 | -
R04984 | H(+) + H2O + NADP(+) + 2-Hexaprenyl-3-methyl-5-hydroxy-6-methoxy-1,4-benzoquinone ⇌ H(+) + dioxygen + NADPH + 2-Hexaprenyl-3-methyl-6-methoxy-1,4-benzoquinone | intracellular | 1.14.13.- | Bcenmc03_0520 | -
NADH:menaquinone oxidoreductase | H(+) + NADH(2-) + Menaquinone ⇌ NAD(+) + Menaquinol | intracellular | 1.6.5.2 | Bcenmc03_3756 | -
NADH:phylloquinone oxidoreductase | H(+) + NADH(2-) + Phylloquinone ⇌ phyllohydroquinone + NAD(+) | intracellular | 1.6.5.2 | Bcenmc03_3756 | -
chorismate pyruvate-lyase (4-hydroxybenzoate-forming) | 4-hydroxybenzoate + pyruvate ⇌ chorismate(2-) | intracellular | 4.1.3.40 | Bcenmc03_2367 or MetaCyc_GHD9_2435_MONOMER | -
chorismate hydroxymutase | chorismate(2-) ⇌ isochorismate(2-) | intracellular | 5.4.4.2, 5.4.99.6 | Bcenmc03_5284 or MetaCyc_GHD9_5366_MONOMER | -
Polyisopentenylpyrolinate:4-hydroxybenzoate nonaprenyltransferase | H(+) + diphosphate(3-) + 4-Hydroxy-3-polyprenylbenzoate ⇌ 4-hydroxybenzoate + all-trans-Polyprenyl diphosphate | intracellular | 2.5.1.-, 2.5.1.39 | Bcenmc03_0697 | -
all-trans-octaprenyl-diphosphate:4-hydroxybenzoate 3-octaprenyltransferase | 4-hydroxybenzoate + all-trans-Octaprenyl diphosphate ⇌ diphosphate(3-) + 4-hydroxy-3-octaprenylbenzoate | intracellular | 2.5.1.-, 2.5.1.39 | Bcenmc03_0697 or MetaCyc_GHD9_720_MONOMER | -

Genes: Bcenmc03_0997, MetaCyc_GHD9_3624_MONOMER, MetaCyc_GHD9_253_MONOMER, Bcenmc03_2756, MetaCyc_GHD9_2829_MONOMER, Bcenmc03_0479, Bcenmc03_0914, MetaCyc_GHD9_495_MONOMER, MetaCyc_GHD9_939_MONOMER, Bcenmc03_2367, MetaCyc_GHD9_2435_MONOMER, Bcenmc03_5284, MetaCyc_GHD9_5366_MONOMER, Bcenmc03_0301, Bcenmc03_4963, Bcenmc03_5960, MetaCyc_GHD9_5041_MONOMER, MetaCyc_GHD9_6042_MONOMER, MetaCyc_GHD9_307_MONOMER, Bcenmc03_0697, MetaCyc_GHD9_720_MONOMER, Bcenmc03_2759, Bcenmc03_0520, Bcenmc03_0661, Bcenmc03_3756, Bcenmc03_0405, Bcenmc03_2816, Bcenmc03_2235, Bcenmc03_6004, MetaCyc_GHD9_6086_MONOMER